AGORA2 Streptococcus agalactiae MRI Z1 023: Glyoxylate and dicarboxylate metabolism
Organism: Streptococcus agalactiae MRI Z1 023
5 reactions and 5 genes.

- 3-Ethylmalate + CoA + H+ <-> Butanoyl-CoA + glyoxylate + H2O in the cytosol. 3-Ethylmalate glyoxylate-lyase (CoA-butanoylating), encoded by WP_000586353.1.
- glyoxylate + H+ + NADH -> glycolate + NAD+ in the cytosol. Glycolate dehydrogenase (NAD) (EC 1.1.1.26), encoded by (SAG0141_RS117440 and SAG0141_RS117440) or SAG0141_RS117440.
- glyoxylate + H+ + NADPH -> glycolate + NADP+ in the cytosol. Glycolate Dehydrogenase (NADP) (EC 1.1.1.79), encoded by SAG0141_RS117440 and SAG0141_RS117440.
- CO2 + glycolaldehyde -> H+ + 3-hydroxypyruvate in the cytosol. Glycoaldehyde:CO2 ligase (EC 4.1.1.40), encoded by QOR44_RS02390 or SAG0141_RS111220.
- 3-hydroxypyruvate <-> 2-Hydroxy-3-oxopropanoate in the cytosol. hydroxypyruvate isomerase (EC 5.3.1.22), encoded by lacA.

Genes: WP_000586353.1, QOR44_RS02390, SAG0141_RS111220, SAG0141_RS117440, lacA